SRR9206426.asm1 (Gibbons-Lab/2021_microbiome_course_data): Transport, solvent extrusion
Organism: an organism or community that the file does not name
15 reactions and 6 genes.
The model file names no subsystems; reactions are grouped by the subsystem or pathway that their identifiers have in BiGG, VMH, KEGG or MetaCyc, so a group may be only a fragment of its pathway.

- Ampicillin [cytosol] + H+ [periplasm] → Ampicillin [extracellular space] + H+ [cytosol]. Ampicilin  transport out via proton antiport TtgABC system  cytoplasmexternal, encoded by k141_8_8 or (k141_26_114 and k141_35_293 and k141_49_279).
- Ampicillin [periplasm] + H+ [periplasm] → Ampicillin [extracellular space] + H+ [cytosol]. Ampicilin  transport out via proton antiport TtgABC system  periplasmexternal, encoded by k141_8_8 or (k141_26_114 and k141_35_293 and k141_49_279).
- Chloramphenicol [cytosol] + H+ [periplasm] → Chloramphenicol [extracellular space] + H+ [cytosol]. Chloramphenicol extrusion, encoded by k141_8_8 or (k141_26_114 and k141_35_293 and k141_49_279).
- Formaldehyde [cytosol] + H+ [periplasm] → Formaldehyde [extracellular space] + H+ [cytosol]. Formaldehyde extrusion pump, encoded by k141_26_114 and k141_26_116 and k141_35_293.
- Formaldehyde [cytosol] + H+ [periplasm] → Formaldehyde [periplasm] + H+ [cytosol]. Formaldehyde extrusion  pp, encoded by k141_44_77.
- H+ [periplasm] + Indole 3 acetate [cytosol] → H+ [cytosol] + Indole 3 acetate [periplasm]. Indole 3 acetic acid export  periplasm, no gene assigned.
- H+ [periplasm] + Indole [cytosol] → H+ [cytosol] + Indole [extracellular space]. Indole transport out via proton antiport  cytosolexternal, encoded by k141_8_8 or (k141_26_114 and k141_35_293 and k141_49_279).
- H+ [periplasm] + Indole [periplasm] → H+ [cytosol] + Indole [extracellular space]. Indole transport out via proton antiport  periplasmexternal, encoded by k141_8_8 or (k141_26_114 and k141_35_293 and k141_49_279).
- H+ [periplasm] + M-Xylene [cytosol] → H+ [cytosol] + M-Xylene [extracellular space]. M xylene  transport out via proton antiport  cytosolexternal, encoded by k141_8_8 or (k141_26_114 and k141_35_293 and k141_49_279).
- H+ [periplasm] + M-Xylene [periplasm] → H+ [cytosol] + M-Xylene [extracellular space]. M xylene transport out via proton antiport  periplasmexternal, encoded by k141_8_8 or (k141_26_114 and k141_35_293 and k141_49_279).
- H+ [periplasm] + P-methyltoluene [cytosol] → H+ [cytosol] + P-methyltoluene [extracellular space]. P xylene  transport out via proton antiport  cytosolexternal, encoded by k141_8_8 or (k141_26_114 and k141_35_293 and k141_49_279).
- H+ [periplasm] + P-methyltoluene [periplasm] → H+ [cytosol] + P-methyltoluene [extracellular space]. P xylene transport out via proton antiport  periplasmexternal, encoded by k141_8_8 or (k141_26_114 and k141_35_293 and k141_49_279).
- H+ [periplasm] + Toluene [cytosol] → H+ [cytosol] + Toluene [extracellular space]. Toluene  transport out via proton antiport  cytosolexternal, encoded by k141_8_8 or (k141_26_114 and k141_35_293 and k141_49_279).
- H+ [periplasm] + Toluene [periplasm] → H+ [cytosol] + Toluene [extracellular space]. Toluene transport out via proton antiport  periplasmexternal, encoded by k141_8_8 or (k141_26_114 and k141_35_293 and k141_49_279).
- H+ [periplasm] + Tetracycline [cytosol] → H+ [cytosol] + Tetracycline [extracellular space]. Tetracycline transport via TtgABC  system, encoded by k141_8_8 or (k141_26_114 and k141_35_293 and k141_49_279).